Reactions with no subsystem in Erysipelatoclostridium sp. An173 (part 1 of 2)
Subsystem of 1965571.0 (lanl/friendlyNets), a genome-scale metabolic model of Erysipelatoclostridium sp. An173. It holds 255 reactions and 215 genes.

1. isohexadecanoyl-lipoteichoic acid synthesis (n=24), linked, unsubstituted (rxn10297_c0), EC 2.7.8.12
   24 CDPglycerol + Diglucosyl-1,2 diisohexadecanoylglycerol <-> Isohexadecanoyllipoteichoic acid (n=24), linked, unsubstituted + 24 CMP + 24 H+  (cytosol)
   Genes: WP_087372814.1 or WP_087372817.1

2. isohexadecanoyl-lipoteichoic acid synthesis (n=24), linked, glucose substituted (rxn10306_c0), EC 2.4.1.52
   24 UDP-glucose + Isohexadecanoyllipoteichoic acid (n=24), linked, unsubstituted <-> Isohexadecanoyllipoteichoic acid (n=24), linked, glucose substituted + 24 UDP  (cytosol)
   Genes: WP_087374163.1

3. isohexadecanoyl-lipoteichoic acid synthesis (n=24), linked, N-acetylglucosamine substituted (rxn10315_c0), EC 2.7.8.-
   24 UDP-N-acetylglucosamine + Isohexadecanoyllipoteichoic acid (n=24), linked, unsubstituted <-> Isohexadecanoyllipoteichoic acid (n=24), linked, N-acetyl-D-glucosamine + 24 UDP  (cytosol)
   Genes: WP_087372379.1

4. DNA replication (rxn13783_c0)
   -> DNA replication  (cytosol)
   Genes: (WP_087370498.1 and WP_087371019.1 and (WP_087298488.1 or WP_087371116.1) and WP_239404248.1 and WP_087302258.1 and WP_087299205.1 and WP_087301935.1 and (WP_087301084.1 or WP_087298572.1) and WP_087371306.1 and WP_087374308.1 and WP_087371013.1 and WP_087299207.1 and WP_087371016.1 and WP_087370516.1 and WP_087370957.1 and WP_087370969.1) or WP_087301893.1 or WP_087370488.1

5. biomass (bio1)
   0.00719528 Siroheme + 0.00719528 Mn2+ + 0.00719528 Sulfate + 0.00719528 Heme + 0.0251172 Stearoylcardiolipin (B. subtilis) + 0.00309563 tcam + 0.00719528 Ca2+ + 0.00719528 Zn2+ + 0.00309563 Stearoyllipoteichoic acid (n=24), linked, D-alanine substituted + 0.00719528 2-Demethylmenaquinone 8 + 0.0116907 dGTP + 0.00719528 S-Adenosyl-L-methionine + 0.409331 Glycine + 0.176189 L-Phenylalanine + RNA transcription + Protein biosynthesis + 0.161028 L-Proline + 0.00719528 Calomide + 0.00719528 Tetrahydrofolate + 0.00719528 FAD + 0.0544956 L-Tryptophan + 0.0151845 TTP + 0.0424026 GTP + 0.00309563 glycerol teichoic acid (n=45), linked, unsubstituted + 0.11104 L-Tyrosine + 0.0251172 Phosphatidylglycerol dioctadecanoyl + 0.186842 L-Threonine + 0.00309563 Stearoyllipoteichoic acid (n=24), linked, unsubstituted + 0.267561 L-Alanine + 0.0261242 CTP + 0.00309563 Stearoyllipoteichoic acid (n=24), linked, glucose substituted + 0.261005 L-Glutamine + 0.0251172 phosphatidylethanolamine dioctadecanoyl + 41.2914 ATP + 0.00719528 NADP + 0.056954 L-Cysteine + 0.00719528 Fe2+ + 0.00719528 BIOT + 0.193398 L-Arginine + 0.00719528 Putrescine + 0.34746 L-Leucine + 0.00719528 UDP-N-acetylglucosamine + 0.00719528 CoA + 0.00719528 ACP + 0.00719528 Spermidine + 0.00309563 Stearoyllipoteichoic acid (n=24), linked, N-acetyl-D-glucosamine + 0.148326 L-Aspartate + 0.00719528 TPP + 0.00309563 glycerol teichoic acid (n=45), linked, D-ala substituted + 0.00719528 Mg + 0.00309563 Bactoprenyl diphosphate + 0.00719528 NAD + DNA replication + 0.261005 L-Glutamate + 0.00309563 Peptidoglycan polymer (n subunits) + 0.0151845 dATP + 0.00719528 FMN + 0.00719528 K+ + 0.216753 L-Serine + 0.00719528 GSH + 0.00719528 Menaquinone 8 + 0.307716 L-Valine + 0.148326 L-Asparagine + 41.257 H+ + 0.0819482 L-Histidine + 0.113498 L-Methionine + 0.00719528 Cl- + 0.0116907 dCTP + 0.00719528 Riboflavin + 0.270429 L-Isoleucine + 0.0282247 UTP + 0.00719528 5-Methyltetrahydrofolate + 0.00719528 fe3 + 0.323695 L-Lysine + 0.00719528 10-Formyltetrahydrofolate + 0.00309563 glycerol teichoic acid (n=45), linked, glucose substituted + 0.00719528 Ubiquinone-8 + 0.00719528 Co2+ + 0.00719528 Cu2+ + 0.00719528 Pyridoxal phosphate -> 0.00719528 Dimethylbenzimidazole + Biomass + 0.00719528 Cobinamide + 41.2498 Phosphate + 0.00719528 apo-ACP + 41.257 ADP + 0.0123825 Peptidoglycan polymer (n-1 subunits) + 45.354 H2O + 0.184897 PPi  (cytosol)

6. Teichoic acid (glucose substituted) export (rxn10195_c0), EC 3.6.3.40
   Prenol-45n teichoic acid-glucose substituted + Peptidoglycan polymer (n-1 subunits) <-> glycerol teichoic acid (n=45), linked, glucose substituted + H+ + Undecaprenylphosphate  (cytosol)
   Genes: (WP_087374126.1 or WP_087372811.1) and WP_087372808.1

7. Teichoic acid (unsubstituted) export (rxn10194_c0), EC 3.6.3.40
   Prenol-45n teichoic acid + Peptidoglycan polymer (n-1 subunits) <-> glycerol teichoic acid (n=45), linked, unsubstituted + H+ + Undecaprenylphosphate  (cytosol)
   Genes: (WP_087374126.1 or WP_087372811.1) and WP_087372808.1

8. Teichoic acid (D-alanine substituted) export (rxn10196_c0), EC 3.6.3.40
   Prenol-45n teichoic acid-alanine substituted + Peptidoglycan polymer (n-1 subunits) <-> glycerol teichoic acid (n=45), linked, D-ala substituted + H+ + Undecaprenylphosphate  (cytosol)
   Genes: (WP_087374126.1 or WP_087372811.1) and WP_087372808.1

9. Peptidoglycan subunit synthesis (rxn10199_c0)
   Undecaprenyl-diphospho-N-acetylmuramoyl--N-acetylglucosamine-L-ala-D-glu-meso-2-6-diaminopimeloyl-D-ala-D-ala + Peptidoglycan polymer (n-1 subunits) <-> Bactoprenyl diphosphate + Peptidoglycan polymer (n subunits)  (cytosol)
   Genes: WP_087372644.1 or WP_087372175.1 or WP_087373827.1

10. aminopeptidase (rxn12637_c0), EC 3.4.13.18
   gly-asp-L + H2O <-> Glycine + L-Aspartate  (cytosol)
   Genes: WP_087298739.1 or WP_087301595.1 or WP_087298420.1 or WP_087374609.1

11. Gly-Phe aminopeptidase (rxn12846_c0), EC 3.4.11.2
   Gly-Phe + H2O <-> L-Phenylalanine + Glycine  (cytosol)
   Genes: WP_087298739.1 or WP_087301595.1 or WP_087298420.1 or WP_087374609.1

12. aminopeptidase (rxn12641_c0), EC 3.4.13.18
   L-alanylglycine + H2O <-> L-Alanine + Glycine  (cytosol)
   Genes: WP_087298739.1 or WP_087301595.1 or WP_087298420.1 or WP_087374609.1

13. Gly-Try aminopeptidase (rxn12847_c0), EC 3.4.11.2
   Gly-Tyr + H2O <-> L-Tyrosine + Glycine  (cytosol)
   Genes: WP_087298739.1 or WP_087301595.1 or WP_087298420.1 or WP_087374609.1

14. aminopeptidase (rxn12646_c0), EC 3.4.13.18
   Gly-Gln + H2O <-> Glycine + L-Glutamine  (cytosol)
   Genes: WP_087298739.1 or WP_087301595.1 or WP_087298420.1 or WP_087374609.1

15. Gly-Cys aminopeptidase (rxn12844_c0), EC 3.4.11.2
   Gly-Cys + H2O <-> Glycine + L-Cysteine  (cytosol)
   Genes: WP_087298739.1 or WP_087301595.1 or WP_087298420.1 or WP_087374609.1

16. methionyl aminopeptidase (rxn12634_c0)
   gly-glu-L + H2O <-> L-Glutamate + Glycine  (cytosol)
   Genes: WP_087298739.1 or WP_087301595.1 or WP_087298420.1 or WP_087374609.1

17. 10-Formyltetrahydrofolate:L-glutamate ligase (ADP-forming) (rxn01210_c0), EC 6.3.2.12, 6.3.2.17
   10-Formyltetrahydrofolate + ATP + L-Glutamate -> 10-Formyl-THF-L-glutamate + ADP + Phosphate + H+  (cytosol)
   Genes: (WP_087373987.1 or WP_239404281.1) and (WP_087373987.1 or WP_239404281.1)

18. methionyl aminopeptidase (rxn12640_c0)
   ala-L-glu-L + H2O <-> L-Glutamate + L-Alanine  (cytosol)
   Genes: WP_087298739.1 or WP_087301595.1 or WP_087298420.1 or WP_087374609.1

19. methionyl aminopeptidase (rxn12644_c0)
   ala-L-Thr-L + H2O <-> L-Threonine + L-Alanine  (cytosol)
   Genes: WP_087298739.1 or WP_087301595.1 or WP_087298420.1 or WP_087374609.1

20. aminopeptidase (rxn12639_c0), EC 3.4.13.18
   Ala-Gln + H2O <-> L-Alanine + L-Glutamine  (cytosol)
   Genes: WP_087298739.1 or WP_087301595.1 or WP_087298420.1 or WP_087374609.1

21. aminopeptidase (rxn12633_c0), EC 3.4.13.18
   ala-L-asp-L + H2O <-> L-Alanine + L-Aspartate  (cytosol)
   Genes: WP_087298739.1 or WP_087301595.1 or WP_087298420.1 or WP_087374609.1

22. aminopeptidase (rxn12642_c0), EC 3.4.13.18
   Ala-His + H2O <-> L-Alanine + L-Histidine  (cytosol)
   Genes: WP_087298739.1 or WP_087301595.1 or WP_087298420.1 or WP_087374609.1

23. methionyl aminopeptidase (rxn12636_c0)
   met-L-ala-L + H2O + H+ <-> L-Alanine + L-Methionine  (cytosol)
   Genes: WP_087298739.1 or WP_087301595.1 or WP_087298420.1 or WP_087374609.1

24. L-methionine:thioredoxin-disulfide S-oxidoreductase [L-methionine (R)-S-oxide-forming] (rxn07439_c0), EC 1.8.4.14
   H2O + L-Methionine + trdox <-> L-Methionine (R)-S-oxide + trdrd  (cytosol)
   Genes: WP_087373941.1

25. O3-acetyl-L-serine:thiosulfate 2-amino-2-carboxyethyltransferase (reducing, L-cysteine-forming) (rxn05733_c0), EC 2.5.1.47, 2.5.1.49
   H2S2O3 + O-Acetyl-L-serine + trdrd -> Acetate + Sulfite + H+ + L-Cysteine + trdox  (cytosol)
   Genes: WP_087373256.1

26. hydrogen peroxide reductase (thioredoxin) (rxn09296_c0), EC 1.11.1.-
   H2O2 + trdrd -> 2 H2O + trdox  (cytosol)
   Genes: WP_087372617.1

27. aminopeptidase (rxn12635_c0), EC 3.4.13.18
   Gly-Met + H2O <-> Glycine + L-Methionine  (cytosol)
   Genes: WP_087298739.1 or WP_087301595.1 or WP_087298420.1 or WP_087374609.1

28. Gly-Leu aminopeptidase (rxn12845_c0), EC 3.4.11.2
   Gly-Leu + H2O <-> Glycine + L-Leucine  (cytosol)
   Genes: WP_087298739.1 or WP_087301595.1 or WP_087298420.1 or WP_087374609.1

29. methionyl aminopeptidase (rxn12645_c0)
   gly-asn-L + H2O <-> Glycine + L-Asparagine  (cytosol)
   Genes: WP_087298739.1 or WP_087301595.1 or WP_087298420.1 or WP_087374609.1

30. Lysophospholipase L1 (2-acylglycerophosphoethanolamine, n-C16:1) (periplasm) (rxn08807_c0), EC 3.1.1.5
   1-Acyl-sn-glycero-3-phosphoethanolamine hexadec-9-enoyl + H2O <-> Glycerophosphoethanolamine + hexadecenoate + H+  (cytosol)
   Genes: WP_087373959.1 or WP_087373775.1 or WP_087370738.1

31. Lysophospholipase L2 (2-acylglycerophosphoethanolamine, n-C12:0) (rxn08838_c0), EC 3.1.1.5
   2-Acyl-sn-glycero-3-phosphoethanolamine dodecanoyl + H2O <-> H+ + Glycerophosphoethanolamine + ddca  (cytosol)
   Genes: WP_087373959.1 or WP_087373775.1 or WP_087370738.1

32. Lysophospholipase L1 (2-acylglycerophosphoethanolamine, n-C18:1) (periplasm) (rxn08809_c0), EC 3.1.1.5
   L-2-Lysophosphatidylethanolamine + H2O <-> H+ + Glycerophosphoethanolamine + octadecenoate  (cytosol)
   Genes: WP_087373959.1 or WP_087373775.1 or WP_087370738.1

33. Lysophospholipase L2 (2-acylglycerophosphoethanolamine, n-C16:0) (rxn08841_c0), EC 3.1.1.5
   2-Acyl-sn-glycero-3-phosphoethanolamine (n-C16:0) + H2O <-> Palmitate + H+ + Glycerophosphoethanolamine  (cytosol)
   Genes: WP_087373959.1 or WP_087373775.1 or WP_087370738.1

34. Lysophospholipase L1 (2-acylglycerophosphotidate, n-C16:0) (periplasm) (rxn08799_c0), EC 3.1.1.5
   1-hexadecanoyl-sn-glycerol 3-phosphate + H2O <-> 2 H+ + Glycerol-3-phosphate + Palmitate  (cytosol)
   Genes: WP_087373959.1 or WP_087373775.1 or WP_087370738.1

35. isopentadecanoyl-CDPdiacylglycerol:sn-glycerol-3-phosphate 3-phosphatidyltransferase (rxn10262_c0), EC 2.7.8.5
   Glycerol-3-phosphate + CDP-1,2-diisopentadecanoylglycerol <-> Diisopentadecanoylphosphatidylglycerophosphate + CMP  (cytosol)
   Genes: WP_087301048.1 or WP_239404302.1

36. isopentadecanoyl-Phosphatidylglycerophosphate phosphohydrolase (rxn10268_c0), EC 3.1.3.27
   H2O + Diisopentadecanoylphosphatidylglycerophosphate -> Diisopentadecanoylphosphatidylglycerol + Phosphate + H+  (cytosol)
   Genes: WP_087374119.1

37. Lysophospholipase L2 (2-acylglycerophosphotidate, n-C12:0) (rxn08817_c0), EC 3.1.1.5
   2-dodecanoyl-sn-glycerol 3-phosphate + H2O <-> ddca + 2 H+ + Glycerol-3-phosphate  (cytosol)
   Genes: WP_087373959.1 or WP_087373775.1 or WP_087370738.1

38. Lysophospholipase L1 (2-acylglycerophosphotidate, n-C12:0) (periplasm) (rxn08796_c0), EC 3.1.1.5
   1-dodecanoyl-sn-glycerol 3-phosphate + H2O <-> H+ + Glycerol-3-phosphate + ddca  (cytosol)
   Genes: WP_087373959.1 or WP_087373775.1 or WP_087370738.1

39. Lysophospholipase L2 (2-acylglycerophosphotidate, n-C18:1) (rxn08823_c0), EC 3.1.1.5
   2-octadec-11-enoyl-sn-glycerol 3-phosphate + H2O <-> octadecenoate + 2 H+ + Glycerol-3-phosphate  (cytosol)
   Genes: WP_087373959.1 or WP_087373775.1 or WP_087370738.1

40. Lysophospholipase L1 (2-acylglycerophosphotidate, n-C18:1) (periplasm) (rxn08802_c0), EC 3.1.1.5
   1-octadec-11-enoyl-sn-glycerol 3-phosphate + H2O <-> 2 H+ + Glycerol-3-phosphate + octadecenoate  (cytosol)
   Genes: WP_087373959.1 or WP_087373775.1 or WP_087370738.1

41. anteisopentadecanoyl-CDPdiacylglycerol:sn-glycerol-3-phosphate 3-phosphatidyltransferase (rxn10263_c0), EC 2.7.8.5
   Glycerol-3-phosphate + CDP-1,2-dianteisopentadecanoylglycerol <-> Dianteisopentadecanoylphosphatidylglycerophosphate + CMP  (cytosol)
   Genes: WP_087301048.1 or WP_239404302.1

42. anteisopentadecanoyl-Phosphatidylglycerophosphate phosphohydrolase (rxn10269_c0), EC 3.1.3.27
   H2O + Dianteisopentadecanoylphosphatidylglycerophosphate -> Dianteisopentadecanoylphosphatidylglycerol + Phosphate + H+  (cytosol)
   Genes: WP_087374119.1

43. Phosphatidylglycerol synthase (n-C16:0) (rxn09111_c0), EC 2.7.8.5
   CDP-1,2-dihexadecanoylglycerol + Glycerol-3-phosphate <-> Phosphatidylglycerophosphate dihexadecanoyl + CMP  (cytosol)
   Genes: WP_087301048.1 or WP_239404302.1

44. phosphatidylglycerol phosphate phosphatase (n-C16:0) (rxn09104_c0), EC 3.1.3.27
   H2O + Phosphatidylglycerophosphate dihexadecanoyl -> Phosphatidylglycerol dihexadecanoyl + Phosphate + H+  (cytosol)
   Genes: WP_087374119.1

45. Phosphatidylglycerol synthase (n-C18:1) (rxn09114_c0), EC 2.7.8.5
   CDP-1,2-dioctadec-11-enoylglycerol + Glycerol-3-phosphate <-> Phosphatidylglycerophosphate dioctadec-11-enoyl + CMP  (cytosol)
   Genes: WP_087301048.1 or WP_239404302.1

46. phosphatidylglycerol phosphate phosphatase (n-C18:1) (rxn09107_c0), EC 3.1.3.27
   H2O + Phosphatidylglycerophosphate dioctadec-11-enoyl -> Phosphatidylglycerol dioctadec-11-enoyl + Phosphate + H+  (cytosol)
   Genes: WP_087374119.1

47. Lysophospholipase L2 (2-acylglycerophosphotidate, n-C18:0) (rxn08822_c0), EC 3.1.1.5
   2-octadecanoyl-sn-glycerol 3-phosphate + H2O <-> ocdca + 2 H+ + Glycerol-3-phosphate  (cytosol)
   Genes: WP_087373959.1 or WP_087373775.1 or WP_087370738.1

48. Lysophospholipase L1 (2-acylglycerophosphotidate, n-C18:0) (periplasm) (rxn08801_c0), EC 3.1.1.5
   1-octadecanoyl-sn-glycerol 3-phosphate + H2O <-> H+ + Glycerol-3-phosphate + ocdca  (cytosol)
   Genes: WP_087373959.1 or WP_087373775.1 or WP_087370738.1

49. isohexadecanoyl-CDPdiacylglycerol:sn-glycerol-3-phosphate 3-phosphatidyltransferase (rxn10264_c0), EC 2.7.8.5
   Glycerol-3-phosphate + CDP-1,2-diisohexadecanoylglycerol <-> CMP + Diisohexadecanoylphosphatidylglycerophosphate  (cytosol)
   Genes: WP_087301048.1 or WP_239404302.1

50. isohexadecanoyl-Phosphatidylglycerophosphate phosphohydrolase (rxn10270_c0), EC 3.1.3.27
   Diisohexadecanoylphosphatidylglycerophosphate + H2O -> Diisohexadecanoylphosphatidylglycerol + Phosphate + H+  (cytosol)
   Genes: WP_087374119.1

51. Lysophospholipase L2 (2-acylglycerophosphotidate, n-C16:1) (rxn08821_c0), EC 3.1.1.5
   2-hexadec-9-enoyl-sn-glycerol 3-phosphate + H2O <-> 2 H+ + Glycerol-3-phosphate + hexadecenoate  (cytosol)
   Genes: WP_087373959.1 or WP_087373775.1 or WP_087370738.1

52. glycerol-3-phosphate acyltransferase (C12:0) (rxn08546_c0), EC 2.3.1.15
   Glycerol-3-phosphate + Dodecanoyl-ACP -> ACP + 1-dodecanoyl-sn-glycerol 3-phosphate  (cytosol)
   Genes: WP_087298783.1

53. acyl-[acyl-carrier-protein] synthetase  (n-C16:1) (rxn08017_c0), EC 6.2.1.20
   ATP + ACP + hexadecenoate -> Hexadecenoyl-ACP + PPi + AMP + 2 H+  (cytosol)
   Genes: WP_087298783.1

54. laurate-[acyl-carrier-protein] ligase (rxn08020_c0), EC 6.2.1.20
   ATP + ddca + ACP -> PPi + AMP + H+ + Dodecanoyl-ACP  (cytosol)
   Genes: WP_087298783.1

55. acyl-[acyl-carrier-protein] synthetase  (n-C14:1) (rxn08015_c0), EC 6.2.1.20
   ATP + ACP + tetradecenoate -> PPi + AMP + 2 H+ + Tetradecenoyl-ACP  (cytosol)
   Genes: WP_087298783.1

56. glycerol-3-phosphate acyltransferase (C14:1) (rxn08548_c0), EC 2.3.1.15
   Tetradecenoyl-ACP + 2 H+ + Glycerol-3-phosphate -> ACP + 1-tetradec-7-enoyl-sn-glycerol 3-phosphate  (cytosol)
   Genes: WP_087298783.1

57. Lysophospholipase L1 (2-acylglycerophosphotidate, n-C14:1) (periplasm) (rxn08798_c0), EC 3.1.1.5
   1-tetradec-7-enoyl-sn-glycerol 3-phosphate + H2O -> tetradecenoate + 2 H+ + Glycerol-3-phosphate  (cytosol)
   Genes: WP_087373959.1 or WP_087373775.1 or WP_087370738.1

58. Phosphatidylglycerol synthase (n-C18:0) (rxn09113_c0), EC 2.7.8.5
   Glycerol-3-phosphate + CDP-1,2-dioctadecanoylglycerol <-> CMP + Phosphatidylglycerophosphate dioctadecanoyl  (cytosol)
   Genes: WP_087301048.1 or WP_239404302.1

59. phosphatidylglycerol phosphate phosphatase (n-C18:0) (rxn09106_c0), EC 3.1.3.27
   Phosphatidylglycerophosphate dioctadecanoyl + H2O -> Phosphatidylglycerol dioctadecanoyl + Phosphate + H+  (cytosol)
   Genes: WP_087374119.1

60. stearoyl-cardiolipin synthase (rxn10336_c0)
   2 Phosphatidylglycerol dioctadecanoyl -> Glycerol + Stearoylcardiolipin (B. subtilis)  (cytosol)

61. Lysophospholipase L2 (2-acylglycerophosphotidate, n-C16:0) (rxn08820_c0), EC 3.1.1.5
   2-hexadecanoyl-sn-glycerol 3-phosphate + H2O <-> 2 H+ + Glycerol-3-phosphate + Palmitate  (cytosol)
   Genes: WP_087373959.1 or WP_087373775.1 or WP_087370738.1

62. Phosphatidylglycerol synthase (n-C14:1) (rxn09110_c0), EC 2.7.8.5
   Glycerol-3-phosphate + CDP-1,2-ditetradec-7-enoylglycerol <-> CMP + Phosphatidylglycerophosphate ditetradec-7-enoyl  (cytosol)
   Genes: WP_087301048.1 or WP_239404302.1

63. phosphatidylglycerol phosphate phosphatase (n-C14:1) (rxn09103_c0), EC 3.1.3.27
   Phosphatidylglycerophosphate ditetradec-7-enoyl + H2O -> Phosphatidylglycerol ditetradec-7-enoyl + Phosphate + H+  (cytosol)
   Genes: WP_087374119.1

64. Lysophospholipase L2 (2-acylglycerophosphotidate, n-C14:0) (rxn08818_c0), EC 3.1.1.5
   2-tetradecanoyl-sn-glycerol 3-phosphate + H2O <-> 2 H+ + Glycerol-3-phosphate + Myristic acid  (cytosol)
   Genes: WP_087373959.1 or WP_087373775.1 or WP_087370738.1

65. Glycerophosphodiester phosphodiesterase (Glycerophosphoserine) (rxn08668_c0), EC 3.1.4.46
   Glycerophosphoserine + H2O <-> L-Serine + H+ + Glycerol-3-phosphate  (cytosol)
   Genes: WP_087373367.1 or WP_087373588.1

66. isohexadecanoyl-CDPdiacylglycerol-serine O-phosphatidyltransferase (rxn10231_c0), EC 2.7.8.8
   CDP-1,2-diisohexadecanoylglycerol + L-Serine -> Diisohexadecanoylphosphatidylserine + CMP + 2 H+  (cytosol)
   Genes: WP_087298652.1

67. isohexadecanoyl-phosphatidylserine decarboxylase (rxn10237_c0), EC 4.1.1.65
   2 H+ + Diisohexadecanoylphosphatidylserine -> Diisohexadecanoylphosphatidylethanolamine + CO2  (cytosol)
   Genes: WP_087372570.1

68. isotetradecanoyl-CDPdiacylglycerol-serine O-phosphatidyltransferase (rxn10228_c0), EC 2.7.8.8
   CDP-1,2-diisotetradecanoylglycerol + L-Serine -> Diisotetradecanoylphosphatidylserine + CMP + 2 H+  (cytosol)
   Genes: WP_087298652.1

69. isotetradecanoyl-phosphatidylserine decarboxylase (rxn10234_c0), EC 4.1.1.65
   2 H+ + Diisotetradecanoylphosphatidylserine -> Diisotetradecanoylphosphatidylethanolamine + CO2  (cytosol)
   Genes: WP_087372570.1

70. Phosphatidylserine syntase (n-C14:0) (rxn09206_c0), EC 2.7.8.8
   CDP-1,2-ditetradecanoylglycerol + L-Serine -> phosphatidylserine ditetradecanoyl + CMP + 2 H+  (cytosol)
   Genes: WP_087298652.1

71. Phosphatidylserine decarboxylase (n-C14:0) (rxn09198_c0), EC 4.1.1.65
   2 H+ + phosphatidylserine ditetradecanoyl -> phosphatidylethanolamine ditetradecanoyl + CO2  (cytosol)
   Genes: WP_087372570.1

72. Phosphatidylserine syntase (n-C16:1) (rxn09209_c0), EC 2.7.8.8
   CDP-1,2-dihexadec-9-enoylglycerol + L-Serine -> phosphatidylserine dihexadec-9-enoyl + CMP + 2 H+  (cytosol)
   Genes: WP_087298652.1

73. Phosphatidylserine decarboxylase (n-C16:1) (rxn09201_c0), EC 4.1.1.65
   2 H+ + phosphatidylserine dihexadec-9-enoyl -> phosphatidylethanolamine dihexadec-9enoyl + CO2  (cytosol)
   Genes: WP_087372570.1

74. anteisopentadecanoyl-CDPdiacylglycerol-serine O-phosphatidyltransferase (rxn10230_c0), EC 2.7.8.8
   CDP-1,2-dianteisopentadecanoylglycerol + L-Serine -> Dianteisopentadecanoylphosphatidylserine + CMP + 2 H+  (cytosol)
   Genes: WP_087298652.1

75. anteisopentadecanoyl-phosphatidylserine decarboxylase (rxn10236_c0), EC 4.1.1.65
   2 H+ + Dianteisopentadecanoylphosphatidylserine -> Dianteisopentadecanoylphosphatidylethanolamine + CO2  (cytosol)
   Genes: WP_087372570.1

76. anteisoheptadecanoyl-CDPdiacylglycerol-serine O-phosphatidyltransferase (rxn10227_c0), EC 2.7.8.8
   CDP-1,2-dianteisoheptadecanoylglycerol + L-Serine -> Dianteisoheptadecanoylphosphatidylserine + CMP + 2 H+  (cytosol)
   Genes: WP_087298652.1

77. anteisoheptadecanoyl-phosphatidylserine decarboxylase (rxn10233_c0), EC 4.1.1.65
   2 H+ + Dianteisoheptadecanoylphosphatidylserine -> Dianteisoheptadecanoylphosphatidylethanolamine + CO2  (cytosol)
   Genes: WP_087372570.1

78. Phosphatidylserine syntase (n-C18:0) (rxn09210_c0), EC 2.7.8.8
   L-Serine + CDP-1,2-dioctadecanoylglycerol -> CMP + 2 H+ + phosphatidylserine dioctadecanoyl  (cytosol)
   Genes: WP_087298652.1

79. Phosphatidylserine decarboxylase (n-C18:0) (rxn09202_c0), EC 4.1.1.65
   phosphatidylserine dioctadecanoyl + 2 H+ -> phosphatidylethanolamine dioctadecanoyl + CO2  (cytosol)
   Genes: WP_087372570.1

80. Phosphatidylserine syntase (n-C12:0) (rxn09205_c0), EC 2.7.8.8
   L-Serine + CDP-1,2-didodecanoylglycerol -> CMP + 2 H+ + phosphatidylserine didodecanoyl  (cytosol)
   Genes: WP_087298652.1

81. Phosphatidylserine decarboxylase (n-C12:0) (rxn09197_c0), EC 4.1.1.65
   phosphatidylserine didodecanoyl + 2 H+ -> phosphatidylethanolamine didodecanoyl + CO2  (cytosol)
   Genes: WP_087372570.1

82. isopentadecanoyl-CDPdiacylglycerol-serine O-phosphatidyltransferase (rxn10229_c0), EC 2.7.8.8
   L-Serine + CDP-1,2-diisopentadecanoylglycerol -> CMP + 2 H+ + Diisopentadecanoylphosphatidylserine  (cytosol)
   Genes: WP_087298652.1

83. isopentadecanoyl-phosphatidylserine decarboxylase (rxn10235_c0), EC 4.1.1.65
   Diisopentadecanoylphosphatidylserine + 2 H+ -> Diisopentadecanoylphosphatidylethanolamine + CO2  (cytosol)
   Genes: WP_087372570.1

84. isoheptadecanoyl-CDPdiacylglycerol-serine O-phosphatidyltransferase (rxn10226_c0), EC 2.7.8.8
   CDP-1,2-diisoheptadecanoylglycerol + L-Serine -> Diisoheptadecanoylphosphatidylserine + CMP + 2 H+  (cytosol)
   Genes: WP_087298652.1

85. isoheptadecanoyl-phosphatidylserine decarboxylase (rxn10232_c0), EC 4.1.1.65
   2 H+ + Diisoheptadecanoylphosphatidylserine -> Diisoheptadecanoylphosphatidylethanolamine + CO2  (cytosol)
   Genes: WP_087372570.1

86. Phosphatidylserine syntase (n-C18:1) (rxn09211_c0), EC 2.7.8.8
   L-Serine + CDP-1,2-dioctadec-11-enoylglycerol -> phosphatidylserine dioctadec-11-enoyl + CMP + 2 H+  (cytosol)
   Genes: WP_087298652.1

87. Phosphatidylserine decarboxylase (n-C18:1) (rxn09203_c0), EC 4.1.1.65
   2 H+ + phosphatidylserine dioctadec-11-enoyl -> phosphatidylethanolamine dioctadec-11-enoyl + CO2  (cytosol)
   Genes: WP_087372570.1

88. Phosphatidylserine syntase (n-C14:1) (rxn09207_c0), EC 2.7.8.8
   L-Serine + CDP-1,2-ditetradec-7-enoylglycerol -> CMP + 2 H+ + phosphatidylserine ditetradec-7-enoyl  (cytosol)
   Genes: WP_087298652.1

89. Phosphatidylserine decarboxylase (n-C14:1) (rxn09199_c0), EC 4.1.1.65
   phosphatidylserine ditetradec-7-enoyl + 2 H+ -> phosphatidylethanolamine ditetradec-7-enoyl + CO2  (cytosol)
   Genes: WP_087372570.1

90. Phosphatidylserine syntase (n-C16:0) (rxn09208_c0), EC 2.7.8.8
   L-Serine + CDP-1,2-dihexadecanoylglycerol -> CMP + 2 H+ + phosphatidylserine dihexadecanoyl  (cytosol)
   Genes: WP_087298652.1

91. Phosphatidylserine decarboxylase (n-C16:0) (rxn09200_c0), EC 4.1.1.65
   phosphatidylserine dihexadecanoyl + 2 H+ -> phosphatidylethanolamine dihexadecanoyl + CO2  (cytosol)
   Genes: WP_087372570.1

92. anteisoheptadecanoyl-CDPdiacylglycerol:sn-glycerol-3-phosphate 3-phosphatidyltransferase (rxn10260_c0), EC 2.7.8.5
   Glycerol-3-phosphate + CDP-1,2-dianteisoheptadecanoylglycerol <-> CMP + Dianteisoheptadecanoylphosphatidylglycerophosphate  (cytosol)
   Genes: WP_087301048.1 or WP_239404302.1

93. anteisoheptadecanoyl-Phosphatidylglycerophosphate phosphohydrolase (rxn10266_c0), EC 3.1.3.27
   Dianteisoheptadecanoylphosphatidylglycerophosphate + H2O -> Dianteisoheptadecanoylphosphatidylglycerol + Phosphate + H+  (cytosol)
   Genes: WP_087374119.1

94. Phosphatidylglycerol synthase (n-C14:0) (rxn09109_c0), EC 2.7.8.5
   Glycerol-3-phosphate + CDP-1,2-ditetradecanoylglycerol <-> CMP + Phosphatidylglycerophosphate ditetradecanoyl  (cytosol)
   Genes: WP_087301048.1 or WP_239404302.1

95. phosphatidylglycerol phosphate phosphatase (n-C14:0) (rxn09102_c0), EC 3.1.3.27
   Phosphatidylglycerophosphate ditetradecanoyl + H2O -> Phosphatidylglycerol ditetradecanoyl + Phosphate + H+  (cytosol)
   Genes: WP_087374119.1

96. isoheptadecanoyl-CDPdiacylglycerol:sn-glycerol-3-phosphate 3-phosphatidyltransferase (rxn10259_c0), EC 2.7.8.5
   Glycerol-3-phosphate + CDP-1,2-diisoheptadecanoylglycerol <-> CMP + Diisoheptadecanoylphosphatidylglycerophosphate  (cytosol)
   Genes: WP_087301048.1 or WP_239404302.1

97. isoheptadecanoyl-Phosphatidylglycerophosphate phosphohydrolase (rxn10265_c0), EC 3.1.3.27
   Diisoheptadecanoylphosphatidylglycerophosphate + H2O -> Diisoheptadecanoylphosphatidylglycerol + Phosphate + H+  (cytosol)
   Genes: WP_087374119.1

98. glycerol-3-phosphate acyltransferase (C16:0) (rxn08549_c0), EC 2.3.1.15
   Palmitoyl-ACP + 2 H+ + Glycerol-3-phosphate -> ACP + 1-hexadecanoyl-sn-glycerol 3-phosphate  (cytosol)
   Genes: WP_087298783.1

99. Lysophospholipase L1 (2-acylglycerophosphotidate, n-C16:1) (periplasm) (rxn08800_c0), EC 3.1.1.5
   1-hexadec-9-enoyl-sn-glycerol 3-phosphate + H2O <-> 2 H+ + Glycerol-3-phosphate + hexadecenoate  (cytosol)
   Genes: WP_087373959.1 or WP_087373775.1 or WP_087370738.1

100. isotetradecanoyl-CDPdiacylglycerol:sn-glycerol-3-phosphate 3-phosphatidyltransferase (rxn10261_c0), EC 2.7.8.5
   Glycerol-3-phosphate + CDP-1,2-diisotetradecanoylglycerol <-> CMP + Diisotetradecanoylphosphatidylglycerophosphate  (cytosol)
   Genes: WP_087301048.1 or WP_239404302.1

101. isotetradecanoyl-Phosphatidylglycerophosphate phosphohydrolase (rxn10267_c0), EC 3.1.3.27
   Diisotetradecanoylphosphatidylglycerophosphate + H2O -> Diisotetradecanoylphosphatidylglycerol + Phosphate + H+  (cytosol)
   Genes: WP_087374119.1

102. Lysophospholipase L1 (2-acylglycerophosphotidate, n-C14:0) (periplasm) (rxn08797_c0), EC 3.1.1.5
   H2O + 1-tetradecanoyl-sn-glycerol 3-phosphate <-> H+ + Glycerol-3-phosphate + Myristic acid  (cytosol)
   Genes: WP_087373959.1 or WP_087373775.1 or WP_087370738.1

103. Phosphatidylglycerol synthase (n-C12:0) (rxn09108_c0), EC 2.7.8.5
   Glycerol-3-phosphate + CDP-1,2-didodecanoylglycerol <-> CMP + Phosphatidylglycerophosphate didodecanoyl  (cytosol)
   Genes: WP_087301048.1 or WP_239404302.1

104. phosphatidylglycerol phosphate phosphatase (n-C14:0) (rxn09101_c0), EC 3.1.3.27
   Phosphatidylglycerophosphate didodecanoyl + H2O -> Phosphatidylglycerol didodecanoyl + Phosphate + H+  (cytosol)
   Genes: WP_087374119.1

105. Phosphatidylglycerol synthase (n-C16:1) (rxn09112_c0), EC 2.7.8.5
   Glycerol-3-phosphate + CDP-1,2-dihexadec-9-enoylglycerol <-> CMP + Phosphatidylglycerophosphate dihexadec-9-enoyl  (cytosol)
   Genes: WP_087301048.1 or WP_239404302.1

106. phosphatidylglycerol phosphate phosphatase (n-C16:1) (rxn09105_c0), EC 3.1.3.27
   Phosphatidylglycerophosphate dihexadec-9-enoyl + H2O -> Phosphatidylglycerol dihexadec-9-enoyl + Phosphate + H+  (cytosol)
   Genes: WP_087374119.1

107. Lysophospholipase L2 (2-acylglycerophosphoethanolamine, n-C14:0) (rxn08839_c0), EC 3.1.1.5
   2-Acyl-sn-glycero-3-phosphoethanolamine tetradecanoyl + H2O <-> Myristic acid + H+ + Glycerophosphoethanolamine  (cytosol)
   Genes: WP_087373959.1 or WP_087373775.1 or WP_087370738.1

108. Lysophospholipase L2 (2-acylglycerophosphoethanolamine, n-C18:1) (rxn08844_c0), EC 3.1.1.5
   2-Acyl-sn-glycero-3-phosphoethanolamine octadec-11-enoyl + H2O <-> H+ + Glycerophosphoethanolamine + octadecenoate  (cytosol)
   Genes: WP_087373959.1 or WP_087373775.1 or WP_087370738.1

109. Lysophospholipase L2 (2-acylglycerophosphoethanolamine, n-C18:0) (rxn08843_c0), EC 3.1.1.5
   2-Acyl-sn-glycero-3-phosphoethanolamine (n-C18:0) + H2O <-> H+ + Glycerophosphoethanolamine + ocdca  (cytosol)
   Genes: WP_087373959.1 or WP_087373775.1 or WP_087370738.1

110. Lysophospholipase L1 (2-acylglycerophosphoethanolamine, n-C14:0) (periplasm) (rxn08804_c0), EC 3.1.1.5
   1-Acyl-sn-glycero-3-phosphoethanolamine tetradecanoyl + H2O <-> H+ + Glycerophosphoethanolamine + Myristic acid  (cytosol)
   Genes: WP_087373959.1 or WP_087373775.1 or WP_087370738.1

111. Lysophospholipase L1 (2-acylglycerophosphoethanolamine, n-C12:0) (periplasm) (rxn08803_c0), EC 3.1.1.5
   1-Acyl-sn-glycero-3-phosphoethanolamine dodecanoyl + H2O <-> H+ + Glycerophosphoethanolamine + ddca  (cytosol)
   Genes: WP_087373959.1 or WP_087373775.1 or WP_087370738.1

112. Lysophospholipase L1 (2-acylglycerophosphoethanolamine, n-C16:0) (periplasm) (rxn08806_c0), EC 3.1.1.5
   1-Acyl-sn-glycero-3-phosphoethanolamine hexadecanoyl + H2O <-> H+ + Palmitate + Glycerophosphoethanolamine  (cytosol)
   Genes: WP_087373959.1 or WP_087373775.1 or WP_087370738.1

113. Lysophospholipase L1 (2-acylglycerophosphoglycerol, n-C16:0) (periplasm) (rxn08813_c0), EC 3.1.1.5
   1-Acyl-sn-glycero-3-phosphoglycerol hexadecanoyl + H2O <-> H+ + Palmitate + Glycerophosphoglycerol  (cytosol)
   Genes: WP_087373959.1 or WP_087373775.1 or WP_087370738.1

114. Lysophospholipase L2 (2-acylglycerophosphoglycerol, n-C16:0) (rxn08848_c0), EC 3.1.1.5
   2-Acyl-sn-glycero-3-phosphoglycerol hexadecanoyl + H2O <-> H+ + Palmitate + Glycerophosphoglycerol  (cytosol)
   Genes: WP_087373959.1 or WP_087373775.1 or WP_087370738.1

115. Glycerophosphodiester phosphodiesterase (Glycerophosphoglycerol) (rxn08669_c0), EC 3.1.4.46
   Glycerophosphoglycerol + H2O -> Glycerol + H+ + Glycerol-3-phosphate  (cytosol)
   Genes: WP_087373367.1 or WP_087373588.1

116. Lysophospholipase L1 (2-acylglycerophosphoglycerol, n-C16:1) (periplasm) (rxn08814_c0), EC 3.1.1.5
   1-Acyl-sn-glycero-3-phosphoglycerol hexadec-9-enoyl + H2O <-> H+ + Glycerophosphoglycerol + hexadecenoate  (cytosol)
   Genes: WP_087373959.1 or WP_087373775.1 or WP_087370738.1

117. Lysophospholipase L2 (2-acylglycerophosphoglycerol, n-C12:0) (rxn08845_c0), EC 3.1.1.5
   2-Acyl-sn-glycero-3-phosphoglycerol dodecanoyl + H2O <-> H+ + ddca + Glycerophosphoglycerol  (cytosol)
   Genes: WP_087373959.1 or WP_087373775.1 or WP_087370738.1

118. Lysophospholipase L1 (2-acylglycerophosphoglycerol, n-C12:0) (periplasm) (rxn08810_c0), EC 3.1.1.5
   1-Acyl-sn-glycero-3-phosphoglycerol dodecanoyl + H2O <-> H+ + ddca + Glycerophosphoglycerol  (cytosol)
   Genes: WP_087373959.1 or WP_087373775.1 or WP_087370738.1

119. Lysophospholipase L1 (2-acylglycerophosphoglycerol, n-C18:0) (periplasm) (rxn08815_c0), EC 3.1.1.5
   1-Acyl-sn-glycero-3-phosphoglycerol octadecanoyl + H2O <-> H+ + ocdca + Glycerophosphoglycerol  (cytosol)
   Genes: WP_087373959.1 or WP_087373775.1 or WP_087370738.1

120. Lysophospholipase L2 (2-acylglycerophosphoglycerol, n-C18:0) (rxn08850_c0), EC 3.1.1.5
   2-Acyl-sn-glycero-3-phosphoglycerol octadecanoyl + H2O <-> H+ + ocdca + Glycerophosphoglycerol  (cytosol)
   Genes: WP_087373959.1 or WP_087373775.1 or WP_087370738.1

121. Lysophospholipase L1 (2-acylglycerophosphoglycerol, n-C14:1) (periplasm) (rxn08812_c0), EC 3.1.1.5
   1-Acyl-sn-glycero-3-phosphoglycerol tetradec-7-enoyl + H2O <-> H+ + Glycerophosphoglycerol + tetradecenoate  (cytosol)
   Genes: WP_087373959.1 or WP_087373775.1 or WP_087370738.1

122. Lysophospholipase L2 (2-acylglycerophosphoglycerol, n-C14:0) (rxn08846_c0), EC 3.1.1.5
   2-Acyl-sn-glycero-3-phosphoglycerol tetradecanoyl + H2O <-> H+ + Glycerophosphoglycerol + Myristic acid  (cytosol)
   Genes: WP_087373959.1 or WP_087373775.1 or WP_087370738.1

123. Lysophospholipase L2 (2-acylglycerophosphoglycerol, n-C18:1) (rxn08851_c0), EC 3.1.1.5
   2-Acyl-sn-glycero-3-phosphoglycerol octadec-11-enoyl + H2O <-> H+ + Glycerophosphoglycerol + octadecenoate  (cytosol)
   Genes: WP_087373959.1 or WP_087373775.1 or WP_087370738.1

124. Lysophospholipase L1 (2-acylglycerophosphoglycerol, n-C14:0) (periplasm) (rxn08811_c0), EC 3.1.1.5
   1-Acyl-sn-glycero-3-phosphoglycerol tetradecanoyl + H2O <-> H+ + Glycerophosphoglycerol + Myristic acid  (cytosol)
   Genes: WP_087373959.1 or WP_087373775.1 or WP_087370738.1